Murein Recycling in Klebsiella pneumoniae strain KP5649
Subsystem of iYL1228 strain model KP5649, a genome-scale metabolic model of Klebsiella pneumoniae strain KP5649. It holds 33 reactions and 27 genes.

1. Murein D,D-endopeptidase (murein3px4p) (periplasm)
   H2O + Two disacharide linked murein units, tripeptide crosslinked tetrapeptide (A2pm->D-ala) (middle of chain) → Two linked disacharide tetrapeptide and tripeptide murein units (uncrosslinked, middle of chain)  (periplasm)
   Genes: mepA or dacB or pbpG

2. Murein lytic transglycosylase (murein4p3p) (periplasm)
   Two linked disacharide tetrapeptide and tripeptide murein units (uncrosslinked, middle of chain) → N-Acetyl-D-glucosamine(anhydrous)N-Acetylmuramyl-tripeptide + N-Acetyl-D-glucosamine(anhydrous)N-Acetylmuramyl-tetrapeptide  (periplasm)
   Genes: slt or mltE or mltC or mltB or mltA

3. N-Acetyl-D-glucosamine(anhydrous)N-Acetylmuramyl-tripeptide amidase (periplasm)
   N-Acetyl-D-glucosamine(anhydrous)N-Acetylmuramyl-tripeptide + H2O → L-alanine-D-glutamate-meso-2,6-diaminoheptanedioate + N-Acetyl-D-glucosamine(anhydrous)N-Acetylmuramic acid  (periplasm)
   Genes: amiC or amiB or amiA

4. Tripeptide (LalaDgluMdap) transport via ABC system (periplasm)
   L-alanine-D-glutamate-meso-2,6-diaminoheptanedioate [periplasm] + ATP C10H12N5O13P3 [cytosol] + H2O [cytosol] → L-alanine-D-glutamate-meso-2,6-diaminoheptanedioate [cytosol] + ADP C10H12N5O10P2 [cytosol] + H+ [cytosol] + Phosphate [cytosol]
   Genes: oppD and oppF and mppA and oppC and oppB

5. L-alanyl-gamma-D-glutamyl-meso-diaminopimelate hydrolase
   L-alanine-D-glutamate-meso-2,6-diaminoheptanedioate + H2O → Meso-2,6-Diaminoheptanedioate + L-alanine-D-glutamate  (cytosol)
   Genes: ycjI

6. L-alanyl-gamma-glutamate epimerase, EC 5.1.1.20
   L-alanine-D-glutamate ⇌ L-alanine-L-glutamate  (cytosol)
   Genes: ycjG

7. L-alanyl-gamma-L-glutamate peptidase, EC 3.4.13.18
   L-alanine-L-glutamate + H2O → L-Alanine + L-Glutamate  (cytosol)
   Genes: pepD

8. UDP-N-acetylmuramate:L-alanyl-gamma-D-glutamyl-meso-diaminopimelate ligase
   L-alanine-D-glutamate-meso-2,6-diaminoheptanedioate + ATP C10H12N5O13P3 + UDP-N-acetylmuramate → ADP C10H12N5O10P2 + H+ + Phosphate + UDP-N-acetylmuramoyl-L-alanyl-D-gamma-glutamyl-meso-2,6-diaminopimelate  (cytosol)
   Genes: mpl

9. GlcNAc-anhMurNAc transport in via proton symport (periplasm)
   N-Acetyl-D-glucosamine(anhydrous)N-Acetylmuramic acid [periplasm] + H+ [periplasm] → N-Acetyl-D-glucosamine(anhydrous)N-Acetylmuramic acid [cytosol] + H+ [cytosol]
   Genes: ampG

10. N-Acetyl-D-glucosamine(anhydrous)N-Acetylmuramyl beta -1,4-N-acetylglucosaminidase
   N-Acetyl-D-glucosamine(anhydrous)N-Acetylmuramic acid + H2O → N-Acetyl-D-glucosamine + 1,6-anhydrous-N-Acetylmuramate  (cytosol)
   Genes: nagZ

11. N-acetylglucosamine kinase, EC 2.7.1.59
   N-Acetyl-D-glucosamine + ATP C10H12N5O13P3 → N-Acetyl-D-glucosamine 6-phosphate + ADP C10H12N5O10P2 + H+  (cytosol)
   Genes: ycfX

12. 1,6-anhydrous-N-Acetylmuramate kinase
   1,6-anhydrous-N-Acetylmuramate + ATP C10H12N5O13P3 + H2O → N-acetylmuramate 6-phosphate + ADP C10H12N5O10P2 + H+  (cytosol)
   Genes: ydhH

13. GlcNAc-anhMurNAc tripeptide transport in via proton symport (periplasm)
   N-Acetyl-D-glucosamine(anhydrous)N-Acetylmuramyl-tripeptide [periplasm] + H+ [periplasm] → N-Acetyl-D-glucosamine(anhydrous)N-Acetylmuramyl-tripeptide [cytosol] + H+ [cytosol]
   Genes: ampG

14. N-Acetyl-D-glucosamine(anhydrous)N-Acetylmuramyl-tripeptide amidase
   N-Acetyl-D-glucosamine(anhydrous)N-Acetylmuramyl-tripeptide + H2O → L-alanine-D-glutamate-meso-2,6-diaminoheptanedioate + N-Acetyl-D-glucosamine(anhydrous)N-Acetylmuramic acid  (cytosol)
   Genes: ampD

15. N-Acetyl-D-glucosamine(anhydrous)N-Acetylmuramyl-tripeptide beta -1,4-N-acetylglucosaminidase
   N-Acetyl-D-glucosamine(anhydrous)N-Acetylmuramyl-tripeptide + H2O → N-Acetyl-D-glucosamine + 1,6-anhydrous-N-Acetylmuramyl-tripeptide  (cytosol)
   Genes: nagZ

16. Anhydrous-N-Acetylmuramyl-tripeptide amidase
   1,6-anhydrous-N-Acetylmuramyl-tripeptide + H2O → L-alanine-D-glutamate-meso-2,6-diaminoheptanedioate + 1,6-anhydrous-N-Acetylmuramate  (cytosol)
   Genes: ampD

17. N-Acetyl-D-glucosamine(anhydrous)N-Acetylmuramyl-tetrapeptide amidase (periplasm)
   N-Acetyl-D-glucosamine(anhydrous)N-Acetylmuramyl-tetrapeptide + H2O → L-alanine-D-glutamate-meso-2,6-diaminoheptanedioate-D-alanine + N-Acetyl-D-glucosamine(anhydrous)N-Acetylmuramic acid  (periplasm)
   Genes: amiA or amiC or amiB

18. Tetrapeptide (LalaDgluMdapDala) transport via ABC system (periplasm)
   L-alanine-D-glutamate-meso-2,6-diaminoheptanedioate-D-alanine [periplasm] + ATP C10H12N5O13P3 [cytosol] + H2O [cytosol] → L-alanine-D-glutamate-meso-2,6-diaminoheptanedioate-D-alanine [cytosol] + ADP C10H12N5O10P2 [cytosol] + H+ [cytosol] + Phosphate [cytosol]
   Genes: oppD and oppA and oppF and oppC and oppB

19. Tetrapeptide L,D-carboxypeptidase
   L-alanine-D-glutamate-meso-2,6-diaminoheptanedioate-D-alanine + H2O → L-alanine-D-glutamate-meso-2,6-diaminoheptanedioate + D-Alanine  (cytosol)
   Genes: ldcA

20. UDP-N-acetylmuramate:L-alanyl-gamma-D-glutamyl-meso-diaminopimelate-D-alanine ligase
   L-alanine-D-glutamate-meso-2,6-diaminoheptanedioate-D-alanine + ATP C10H12N5O13P3 + UDP-N-acetylmuramate → ADP C10H12N5O10P2 + H+ + Phosphate + UDP-N-acetylmuramoyl-L-alanyl-D-gamma-glutamyl-meso-2,6-diaminopimelate-D-alanine  (cytosol)
   Genes: mpl

21. UDP-N-acetylmuramoyl-L-alanyl-D-gamma-glutamyl-meso-2,6-diaminopimelate-D-alanine L,D-carboxypeptidase
   H2O + UDP-N-acetylmuramoyl-L-alanyl-D-gamma-glutamyl-meso-2,6-diaminopimelate-D-alanine → D-Alanine + UDP-N-acetylmuramoyl-L-alanyl-D-gamma-glutamyl-meso-2,6-diaminopimelate  (cytosol)
   Genes: ldcA

22. GlcNAc-anhMurNAc tetrapeptide transport in via proton symport (periplasm)
   N-Acetyl-D-glucosamine(anhydrous)N-Acetylmuramyl-tetrapeptide [periplasm] + H+ [periplasm] → N-Acetyl-D-glucosamine(anhydrous)N-Acetylmuramyl-tetrapeptide [cytosol] + H+ [cytosol]
   Genes: ampG

23. N-Acetyl-D-glucosamine(anhydrous)N-Acetylmuramyl-tetrapeptide amidase
   N-Acetyl-D-glucosamine(anhydrous)N-Acetylmuramyl-tetrapeptide + H2O → L-alanine-D-glutamate-meso-2,6-diaminoheptanedioate-D-alanine + N-Acetyl-D-glucosamine(anhydrous)N-Acetylmuramic acid  (cytosol)
   Genes: ampD

24. N-Acetyl-D-glucosamine(anhydrous)N-Acetylmuramyl-tetrapeptide L,D-carboxypeptidase
   N-Acetyl-D-glucosamine(anhydrous)N-Acetylmuramyl-tetrapeptide + H2O → D-Alanine + N-Acetyl-D-glucosamine(anhydrous)N-Acetylmuramyl-tripeptide  (cytosol)
   Genes: ldcA

25. N-Acetyl-D-glucosamine(anhydrous)N-Acetylmuramyl-tetrapeptide beta -1,4-N-acetylglucosaminidase
   N-Acetyl-D-glucosamine(anhydrous)N-Acetylmuramyl-tetrapeptide + H2O → N-Acetyl-D-glucosamine + 1,6-anhydrous-N-Acetylmuramyl-tetrapeptide  (cytosol)
   Genes: nagZ

26. Anhydrous-N-Acetylmuramyl-tetrapeptide amidase
   1,6-anhydrous-N-Acetylmuramyl-tetrapeptide + H2O → L-alanine-D-glutamate-meso-2,6-diaminoheptanedioate-D-alanine + 1,6-anhydrous-N-Acetylmuramate  (cytosol)
   Genes: ampD

27. Anhydrous-N-Acetylmuramyl-tetrapeptide L,D-carboxypeptidase
   1,6-anhydrous-N-Acetylmuramyl-tetrapeptide + H2O → D-Alanine + 1,6-anhydrous-N-Acetylmuramyl-tripeptide  (cytosol)
   Genes: ldcA

28. Murein D,D-endopeptidase (murein5px4p) (periplasm)
   H2O + Two disacharide linked murein units, pentapeptide crosslinked tetrapeptide (A2pm->D-ala) (middle of chain) → Two linked disacharide pentapeptide and tetrapeptide murein units (uncrosslinked, middle of chain)  (periplasm)
   Genes: pbpG or mepA or dacB

29. Murein D,D-endopeptidase (murein4px4px4p) (periplasm)
   H2O + Three disacharide linked murein units (tetrapeptide crosslinked tetrapeptide (A2pm->D-ala) & tetrapeptide corsslinked tetrapeptide (A2pm->D-ala)) (middle of chain) → Three disacharide linked murein units (tetrapeptide crosslinked tetrapeptide (A2pm->D-ala), one uncrosslinked tetrapaptide) (middle of chain)  (periplasm)
   Genes: pbpG or dacB or mepA

30. Murein lytic transglycosylase (murein4px4p4p) (periplasm)
   Three disacharide linked murein units (tetrapeptide crosslinked tetrapeptide (A2pm->D-ala), one uncrosslinked tetrapaptide) (middle of chain) → N-Acetyl-D-glucosamine(anhydrous)N-Acetylmuramyl-tetrapeptide + Two disacharide linked murein units, tetrapeptide corsslinked tetrapeptide (A2pm->D-ala) (middle of chain)  (periplasm)
   Genes: mltB or mltC or mltE or slt or mltA

31. Murein D,D-endopeptidase (murein4px4p) (periplasm)
   H2O + Two disacharide linked murein units, tetrapeptide corsslinked tetrapeptide (A2pm->D-ala) (middle of chain) → Two linked disacharide tetrapeptide murein units (uncrosslinked, middle of chain)  (periplasm)
   Genes: dacB or mepA or pbpG

32. Murein lytic transglycosylase (murein4p4p) (periplasm)
   Two linked disacharide tetrapeptide murein units (uncrosslinked, middle of chain) → 2 N-Acetyl-D-glucosamine(anhydrous)N-Acetylmuramyl-tetrapeptide  (periplasm)
   Genes: slt or mltE or mltC or mltA or mltB

33. Murein lytic transglycosylase (murein3p3p) (periplasm)
   Two linked disacharide tripeptide murein units (uncrosslinked, middle of chain) → 2 N-Acetyl-D-glucosamine(anhydrous)N-Acetylmuramyl-tripeptide  (periplasm)
   Genes: mltE or mltA or mltC or mltB or slt

Genes: oppD, oppF, mppA, oppC, oppB, ldcA, oppA, ycfX, ampD, amiC, amiB, amiA, nagZ, ampG, ycjG, ydhH, ycjI, pepD, dacB, mepA, pbpG, slt, mltE, mltC, mltA, mltB, mpl